One subsystem of gaz_fluxes_update (AzizBenA/iABA974_SoF1_GEM), a genome-scale metabolic model of an organism or community that the file does not name: 30 reactions and 39 genes.
The model file names no subsystems; reactions are grouped by the subsystem or pathway that their identifiers have in BiGG, VMH, KEGG or MetaCyc, so a group may be only a fragment of its pathway.

- ADP [cytosol] + 4 H+ [periplasm] + Phosphate [cytosol] <=> ATP [cytosol] + H2O [cytosol] + 3 H+ [cytosol]. ATP synthase (four protons for one ATP) (periplasm) (EC 3.6.3.14), encoded by AAFOLC_15465.
- ATP [cytosol] + Calcium [extracellular space] + H2O [cytosol] => ADP [cytosol] + Calcium [cytosol] + H+ [cytosol] + Phosphate [cytosol]. Calcium transport via ABC system (EC 3.6.3.8), encoded by AAFOLC_10105.
- 2 H+ [cytosol] + 0.5 O2 [cytosol] + Ubiquinol-8 [cytosol] => H2O [cytosol] + 2 H+ [extracellular space] + Ubiquinone-8 [cytosol]. Cytochrome oxidase bd (ubiquinol-8: 2 protons), encoded by AAFOLC_18260 and AAFOLC_18265.
- 2 H+ [cytosol] + 0.5 O2 [cytosol] + Ubiquinol-8 [cytosol] => H2O [cytosol] + 2 H+ [periplasm] + Ubiquinone-8 [cytosol]. Cytochrome oxidase bd (ubiquinol-8: 2 protons) (periplasm), encoded by AAFOLC_18265 or (AAFOLC_18260 and AAFOLC_18265).
- 2 Ferrocytochrome c C42H53FeN8O6S2 [cytosol] + H+ [cytosol] + 0.5 O2 [cytosol] => 2 Ferricytochrome c C42H52FeN8O6S2 [cytosol] + H2O [cytosol] + H+ [periplasm]. Cytochrome c oxidase bb3  05 protons1 electron    periplasm, encoded by AAFOLC_21240 and AAFOLC_21250 and AAFOLC_21255.
- Glycerol 3-phosphate + Ubiquinone-8 => Dihydroxyacetone phosphate + Ubiquinol-8 in the cytosol. Glycerol-3-phosphate dehydrogenase (ubiquinone-8), encoded by AAFOLC_08110.
- D-Glucose [periplasm] + H2O [periplasm] + Ubiquinone-8 [cytosol] => D-Gluconate [periplasm] + H+ [periplasm] + Ubiquinol-8 [cytosol]. Glucose dehydrogenase (ubiquinone-8 as acceptor) (periplasm), encoded by AAFOLC_09955.
- Hydrogen [cytosol] + 2 H+ [cytosol] + Ubiquinone-8 [cytosol] => 2 H+ [periplasm] + Ubiquinol-8 [cytosol]. Hydrogenase (ubiquinone-8: 2 protons) (periplasm), encoded by (AAFOLC_02505 and AAFOLC_02510) or (AAFOLC_02505 and AAFOLC_02515).
- D-Lactate + Ubiquinone-8 => Pyruvate + Ubiquinol-8 in the cytosol. D-lactate dehydrogenase, encoded by AAFOLC_20160 or (AAFOLC_04110 and AAFOLC_04115 and AAFOLC_04120).
- L-Lactate + Ubiquinone-8 => Pyruvate + Ubiquinol-8 in the cytosol. L-Lactate dehydrogenase (ubiquinone) (EC 1.1.2.3), encoded by AAFOLC_07235 or (AAFOLC_04070 and AAFOLC_04075).
- H+ + NADH + Ubiquinone-8 => NAD+ + Ubiquinol-8 in the cytosol. NADH dehydrogenase (ubiquinone-8 ), encoded by AAFOLC_07640.
- H+ + NADPH + Ubiquinone-8 => NADP+ + Ubiquinol-8 in the cytosol. NADPH Quinone Reductase (Ubiquinone-8), encoded by AAFOLC_11595 or AAFOLC_15225.
- NAD+ + NADPH => NADH + NADP+ in the cytosol. NAD transhydrogenase (EC 1.6.1.1, 1.6.1.2, 1.6.1.3), encoded by AAFOLC_00390 and AAFOLC_00400.
- ATP + Phosphate => ADP + Diphosphate in the cytosol. Polyphosphate kinase, encoded by AAFOLC_09265 or AAFOLC_17015.
- ATP + Diphosphate => ADP + Inorganic triphosphate in the cytosol. Polyphosphate kinase, encoded by AAFOLC_09265 or AAFOLC_17015.
- FADH2 + Ubiquinone-8 => FAD + Ubiquinol-8 in the cytosol. Succinate dehyrdogenase, encoded by AAFOLC_04230 and AAFOLC_04235 and AAFOLC_21840.
- Ubiquinone-8 + Succinate => Fumarate + Ubiquinol-8 in the cytosol. Succinate dehydrogenase (irreversible), encoded by AAFOLC_10150.
- 2 H+ [periplasm] + NADH [cytosol] + NADP+ [cytosol] => 2 H+ [cytosol] + NAD+ [cytosol] + NADPH [cytosol]. NAD(P) transhydrogenase (periplasm) (EC 1.6.1.1), encoded by AAFOLC_00390 and AAFOLC_00400.
- H+ + NADPH + Oxidized thioredoxin => NADP+ + Reduced thioredoxin in the cytosol. Thioredoxin reductase (NADPH) (EC 1.6.4.5, 1.8.1.9), encoded by AAFOLC_05110 or AAFOLC_10055 or AAFOLC_18240 or (AAFOLC_06860 and AAFOLC_10055) or (AAFOLC_10055 and AAFOLC_18240).
- 2 H+ [cytosol] + Menaquinol 8 [cytosol] + 0.5 O2 [cytosol] => H2O [cytosol] + 2 H+ [periplasm] + Menaquinone 8 [cytosol]. Cytochrome oxidase bd (menaquinol-8: 2 protons) (periplasm), encoded by AAFOLC_18265 or (AAFOLC_18250 and AAFOLC_18255) or (AAFOLC_18260 and AAFOLC_18265).
- Glycerol 3-phosphate + Menaquinone 8 => Dihydroxyacetone phosphate + Menaquinol 8 in the cytosol. Glycerol-3-phosphate dehydrogenase (menaquinone-8), encoded by AAFOLC_08110.
- 2 H+ [cytosol] + Menaquinol 8 [cytosol] + Nitrate [cytosol] => H2O [cytosol] + 2 H+ [extracellular space] + Menaquinone 8 [cytosol] + Nitrite [cytosol]. Nitrate reductase (Menaquinol-8), encoded by AAFOLC_11245.
- Hydrogen [cytosol] + 2 H+ [cytosol] + Menaquinone 8 [cytosol] => 2 H+ [periplasm] + Menaquinol 8 [cytosol]. Hydrogenase (menaquinone8: 2 protons) (periplasm), encoded by (AAFOLC_02505 and AAFOLC_02510) or (AAFOLC_02505 and AAFOLC_02515).
- Menaquinol 8 + 2 O2 => 2 H+ + Menaquinone 8 + 2 Superoxide anion in the cytosol. Quinol monooxygenase (menaquinol 8), no gene assigned.
- L-Lactate + Menaquinone 8 => Menaquinol 8 + Pyruvate in the cytosol. L-Lactate dehydrogenase (menaquinone) (EC 1.1.2.3), encoded by AAFOLC_07235 or (AAFOLC_04070 and AAFOLC_04075).
- H+ + Menaquinone 8 + NADH => Menaquinol 8 + NAD+ in the cytosol. NADH dehydrogenase (menaquinone-8 & 0 protons), encoded by AAFOLC_07640 or AAFOLC_14695.
- 5 H+ + 3 NADH + Nitrite => 2 H2O + 3 NAD+ + Ammonium in the cytosol. Nitrite Reductase (NADH) (EC 1.7.1.15, 1.7.1.4), encoded by AAFOLC_11235.
- 2-Demethylmenaquinone 8 [cytosol] + Hydrogen [cytosol] + 2 H+ [cytosol] => 2-Demethylmenaquinol 8 [cytosol] + 2 H+ [periplasm]. Hydrogenase (Demethylmenaquinone-8: 2 protons) (periplasm) (EC 1.18.99.1), encoded by (AAFOLC_02505 and AAFOLC_02510) or (AAFOLC_02505 and AAFOLC_02515).
- 2-Demethylmenaquinol 8 [cytosol] + Tetrathionate [periplasm] => 2-Demethylmenaquinone 8 [cytosol] + 2 H+ [periplasm] + 2 Thiosulfate [periplasm]. Tetrathionate Dehydrogenase Demethylmenaquinol 8 periplasm, no gene assigned.
- 2-Demethylmenaquinone 8 + H+ + NADH => 2-Demethylmenaquinol 8 + NAD+ in the cytosol. NADH dehydrogenase (demethylmenaquinone-8 & 0 protons), encoded by AAFOLC_07640 or AAFOLC_14695.

Subsystem: Oxidative Phosphorylation